A KEGG organism pathway
Organism: Halanaeroarchaeum sulfurireducens M27-SA2 (Prokaryotes > Archaea > Methanobacteriota > Halanaeroarchaeum)
Derived from the reference map by orthology, which does not show that the pathway is active here.

Reactions
UDP-glucose => UDP-glucuronate. UDP-glucose + H2O + 2 NAD+ <=> UDP-glucuronate + 2 NADH + 2 H+ (R00286, EC 1.1.1.22). Catalysed by UDPglucose 6-dehydrogenase: ugd2 (HLASA_1540).
5-Dehydro-4-deoxy-D-glucarate <=> 2-Hydroxy-3-oxopropanoate + Pyruvate. 5-Dehydro-4-deoxy-D-glucarate <=> Pyruvate + 2-Hydroxy-3-oxopropanoate (R02754, EC 4.1.2.20). Catalysed by 2-dehydro-3-deoxyglucarate aldolase: hpcH1 (HLASA_0154), hpcH2 (HLASA_0295).
2-Hydroxy-3-oxopropanoate + Pyruvate <=> 2-Dehydro-3-deoxy-D-glucarate (R03277, EC 4.1.2.20). Catalysed by 2-dehydro-3-deoxyglucarate aldolase: hpcH1, hpcH2.

This pathway is Ascorbate and aldarate metabolism - Halanaeroarchaeum sulfurireducens M27-SA2.
KEGG pathway hsf00053
Class: Metabolism > Carbohydrate metabolism
